A KEGG organism pathway
Organism: Bifidobacterium breve DSM 20213 = JCM 1192 (Prokaryotes > Bacteria > Actinomycetota > Bifidobacterium)
The steps and any description are KEGG's general ones. This genome's genes are matched to them by orthology.

[Reactions]
* 1-Acyl-sn-glycerol 3-phosphate => Phosphatidate. Phosphatidate + CoA <=> 1-Acyl-sn-glycerol 3-phosphate + Acyl-CoA (R02241, EC 2.3.1.51). Catalysed by 1-acyl-sn-glycerol-3-phosphate acyltransferase: BBBR_1174.
* sn-Glycerol 3-phosphate => Glycerol. sn-Glycerol 3-phosphate + H2O <=> Glycerol + Orthophosphate (R00841, EC 3.1.3.21). Catalysed by glycerol-1-phosphatase: BBBR_0651.
* Digalactosyl-diacylglycerol => 1,2-Diacyl-3-beta-D-galactosyl-sn-glycerol. Digalactosyl-diacylglycerol + H2O <=> 1,2-Diacyl-3-beta-D-galactosyl-sn-glycerol + D-Galactose (R04470, EC 3.2.1.22). Catalysed by alpha-galactosidase: BBBR_0247, BBBR_1868.
* 1,2-Diacyl-sn-glycerol => 1,2-Diacyl-3-alpha-D-glucosyl-sn-glycerol. UDP-glucose + 1,2-Diacyl-sn-glycerol <=> UDP + 1,2-Diacyl-3-alpha-D-glucosyl-sn-glycerol (R10850, EC 2.4.1.337). Catalysed by 1,2-diacylglycerol 3-alpha-glucosyltransferase: BBBR_0530.
* D-Glyceraldehyde <=> D-Glycerate. D-Glyceraldehyde + NAD+ + H2O <=> D-Glycerate + NADH + H+ (R01752, EC 1.2.1.3). Catalysed by aldehyde dehydrogenase (NAD+): BBBR_0511.
* D-Glycerate => 2-Phospho-D-glycerate. D-Glycerate + ATP <=> 2-Phospho-D-glycerate + ADP (R08572, EC 2.7.1.165). Catalysed by glycerate 2-kinase: BBBR_1226.

Name of this pathway: Glycerolipid metabolism - Bifidobacterium breve DSM 20213 = JCM 1192
KEGG pathway bbrd00561
Class: Metabolism > Lipid metabolism
